Fatty acid activation (cytosolic) in an organism or community that the file does not name
Subsystem of HepG2model_modified (SysBioChalmers/EnzymeConstrained_humanModels), a genome-scale metabolic model of an organism or community that the file does not name. It holds 67 reactions and 10 genes.

- AMP + butyryl-CoA + PPi <-> ATP + butyrate + CoA in the cytosol. Carboxylic Acid:Coa Ligase (AMP-Forming) (EC 6.2.1.2), encoded by ACSM3 or ACSM2B or ACSM2A.
- AMP + pentanoyl-CoA + PPi <-> ATP + CoA + valeric acid in the cytosol. Butyrate Coenzyme A Ligase (EC 6.2.1.2), encoded by ACSM3 or ACSM2B or ACSM2A.
- AMP + hexanoyl-CoA + PPi <-> ATP + CoA + hexanoic acid in the cytosol. Butyrate Coenzyme A Ligase (EC 6.2.1.2), encoded by ACSM3 or ACSM2B or ACSM2A.
- AMP + heptanoyl-CoA + PPi <-> ATP + CoA + heptylic acid in the cytosol. Butyrate Coenzyme A Ligase (EC 6.2.1.2), encoded by ACSM3 or ACSM2B or ACSM2A.
- AMP + octanoyl-CoA + PPi <-> ATP + CoA + octanoic acid in the cytosol. HMR_0174 (EC 6.2.1.2), encoded by ACSM3 or ACSM2B or ACSM2A.
- AMP + nonanoyl-CoA + PPi <-> ATP + CoA + nonanoic acid in the cytosol. Butyrate Coenzyme A Ligase (EC 6.2.1.2), encoded by ACSM3 or ACSM2B or ACSM2A.
- AMP + decanoyl-CoA + PPi <-> ATP + CoA + decanoic acid in the cytosol. Butyrate Coenzyme A Ligase (EC 6.2.1.2), encoded by ACSM3 or ACSM2B or ACSM2A.
- AMP + PPi + undecanoyl-CoA <-> ATP + CoA + undecylic acid in the cytosol. Butyrate Coenzyme A Ligase (EC 6.2.1.2), encoded by ACSM3 or ACSM2B or ACSM2A.
- AMP + lauroyl-CoA + PPi <-> ATP + CoA + lauric acid in the cytosol. Long-Chain-Fatty-Acid Coenzyme A Ligase (EC 6.2.1.3), encoded by ACSL4 or ACSL3 or SLC27A2 or ACSL1 or ACSL6 or ACSL5.
- AMP + PPi + tridecanoyl-CoA <-> ATP + CoA + tridecylic acid in the cytosol. Long-Chain-Fatty-Acid Coenzyme A Ligase (EC 6.2.1.3), encoded by ACSL4 or ACSL3 or SLC27A2 or ACSL1 or ACSL6 or ACSL5.
- AMP + myristoyl-CoA + PPi <-> ATP + CoA + myristic acid in the cytosol. HMR_0196 (EC 6.2.1.3), encoded by ACSL4 or ACSL3 or SLC27A2 or ACSL1 or ACSL6 or ACSL5.
- (9E)-tetradecenoic acid + ATP + CoA <-> (9E)-tetradecenoyl-CoA + AMP + PPi in the cytosol. Long-Chain-Fatty-Acid Coenzyme A Ligase (EC 6.2.1.3), encoded by ACSL4 or ACSL3 or SLC27A2 or ACSL1 or ACSL6 or ACSL5.
- (7Z)-tetradecenoic acid + ATP + CoA <-> (7Z)-tetradecenoyl-CoA + AMP + PPi in the cytosol. Long-Chain-Fatty-Acid Coenzyme A Ligase (EC 6.2.1.3), encoded by ACSL4 or ACSL3 or SLC27A2 or ACSL1 or ACSL6 or ACSL5.
- 5-tetradecenoyl-CoA + AMP + PPi <-> ATP + CoA + physeteric acid in the cytosol. Long-Chain-Fatty-Acid Coenzyme A Ligase (EC 6.2.1.3), encoded by ACSL4 or ACSL3 or SLC27A2 or ACSL1 or ACSL6 or ACSL5.
- AMP + pentadecanoyl-CoA + PPi <-> ATP + CoA + pentadecylic acid in the cytosol. HMR_0213 (EC 6.2.1.3), encoded by ACSL4 or ACSL3 or SLC27A2 or ACSL1 or ACSL6 or ACSL5.
- AMP + palmitoyl-CoA + PPi <-> ATP + CoA + palmitate in the cytosol. HMR_0217 (EC 6.2.1.3), encoded by ACSL4 or ACSL3 or SLC27A2 or ACSL1 or ACSL6 or ACSL5.
- AMP + palmitoleoyl-CoA + PPi <-> ATP + CoA + palmitolate in the cytosol. HMR_0226 (EC 6.2.1.3), encoded by ACSL4 or ACSL3 or SLC27A2 or ACSL1 or ACSL6 or ACSL5.
- 7-hexadecenoyl-CoA + AMP + PPi <-> 7-palmitoleic acid + ATP + CoA in the cytosol. Long-Chain-Fatty-Acid Coenzyme A Ligase (EC 6.2.1.3), encoded by ACSL4 or ACSL3 or SLC27A2 or ACSL1 or ACSL6 or ACSL5.
- AMP + heptadecanoyl-CoA + PPi <-> ATP + CoA + margaric acid in the cytosol. HMR_0237 (EC 6.2.1.3), encoded by ACSL4 or ACSL3 or SLC27A2 or ACSL1 or ACSL6 or ACSL5.
- (10Z)-heptadecenoic acid + ATP + CoA <-> (10Z)-heptadecenoyl-CoA + AMP + PPi in the cytosol. Long-Chain-Fatty-Acid Coenzyme A Ligase (EC 6.2.1.3), encoded by ACSL4 or ACSL3 or SLC27A2 or ACSL1 or ACSL6 or ACSL5.
- 9-heptadecenoyl-CoA + AMP + PPi <-> 9-heptadecylenic acid + ATP + CoA in the cytosol. Long-Chain-Fatty-Acid Coenzyme A Ligase (EC 6.2.1.3), encoded by ACSL4 or ACSL3 or SLC27A2 or ACSL1 or ACSL6 or ACSL5.
- AMP + PPi + stearoyl-CoA <-> ATP + CoA + stearate in the cytosol. HMR_0249 (EC 6.2.1.3), encoded by ACSL4 or ACOT2 or ACSL3 or SLC27A2 or ACSL1 or ACSL6 or ACSL5.
- (13Z)-octadecenoic acid + ATP + CoA <-> (13Z)-octadecenoyl-CoA + AMP + PPi in the cytosol. Long-Chain-Fatty-Acid Coenzyme A Ligase (EC 6.2.1.3), encoded by ACSL4 or ACSL3 or SLC27A2 or ACSL1 or ACSL6 or ACSL5.
- (13Z)-octadecenoyl-CoA + AMP + PPi <-> (7Z)-octadecenoic acid + ATP + CoA in the cytosol. Long-Chain-Fatty-Acid Coenzyme A Ligase (EC 6.2.1.3), encoded by ACSL4 or ACSL3 or SLC27A2 or ACSL1 or ACSL6 or ACSL5.
- AMP + cis-vaccenoyl-CoA + PPi <-> ATP + cis-vaccenic acid + CoA in the cytosol. HMR_0259 (EC 6.2.1.3), encoded by ACSL4 or ACSL3 or SLC27A2 or ACSL1 or ACSL6 or ACSL5.
- ATP + CoA + oleate -> AMP + oleoyl-CoA + PPi in the cytosol. HMR_0263 (EC 6.2.1.3), encoded by ACSL4 or ACSL3 or SLC27A2 or ACSL1 or ACSL6 or ACSL5.
- (9E)-octadecenoyl-CoA + AMP + PPi <-> ATP + CoA + elaidate in the cytosol. Long-Chain-Fatty-Acid Coenzyme A Ligase (EC 6.2.1.3), encoded by ACSL4 or ACSL3 or SLC27A2 or ACSL1 or ACSL6 or ACSL5.
- (6Z,9Z)-octadecadienoic acid + ATP + CoA <-> (6Z,9Z)-octadecadienoyl-CoA + AMP + PPi in the cytosol. HMR_0275 (EC 6.2.1.3), encoded by ACSL4 or ACSL3 or SLC27A2 or ACSL1 or ACSL6 or ACSL5.
- AMP + nonadecanoyl-CoA + PPi <-> ATP + CoA + nonadecylic acid in the cytosol. Long-Chain-Fatty-Acid Coenzyme A Ligase (EC 6.2.1.3), encoded by ACSL4 or ACSL3 or SLC27A2 or ACSL1 or ACSL6 or ACSL5.
- AMP + eicosanoyl-CoA + PPi <-> ATP + CoA + eicosanoate in the cytosol. HMR_0283 (EC 6.2.1.3), encoded by ACSL4 or ACSL3 or SLC27A2 or ACSL1 or ACSL6 or ACSL5.
- (13Z)-eicosenoic acid + ATP + CoA <-> (13Z)-eicosenoyl-CoA + AMP + PPi in the cytosol. Long-Chain-Fatty-Acid Coenzyme A Ligase (EC 6.2.1.3), encoded by ACSL4 or ACSL3 or SLC27A2 or ACSL1 or ACSL6 or ACSL5.
- (11Z)-eicosenoyl-CoA + AMP + PPi <-> ATP + cis-gondoic acid + CoA in the cytosol. Long-Chain-Fatty-Acid Coenzyme A Ligase (EC 6.2.1.3), encoded by ACSL4 or ACSL3 or SLC27A2 or ACSL1 or ACSL6 or ACSL5.
- 9-eicosenoic acid + ATP + CoA <-> 9-eicosenoyl-CoA + AMP + PPi in the cytosol. Long-Chain-Fatty-Acid Coenzyme A Ligase (EC 6.2.1.3), encoded by ACSL4 or ACSL3 or SLC27A2 or ACSL1 or ACSL6 or ACSL5.
- (8Z,11Z)-eicosadienoyl-CoA + AMP + PPi <-> 8,11-eicosadienoic acid + ATP + CoA in the cytosol. Long-Chain-Fatty-Acid Coenzyme A Ligase (EC 6.2.1.3), encoded by ACSL4 or ACSL3 or SLC27A2 or ACSL1 or ACSL6 or ACSL5.
- (5Z,8Z,11Z)-eicosatrienoyl-CoA + AMP + PPi <-> ATP + CoA + mead acid in the cytosol. Long-Chain-Fatty-Acid Coenzyme A Ligase (EC 6.2.1.3), encoded by ACSL4 or ACSL3 or SLC27A2 or ACSL1 or ACSL6 or ACSL5.
- AMP + heneicosanoyl-CoA + PPi <-> ATP + CoA + henicosanoic acid in the cytosol. Long-Chain-Fatty-Acid Coenzyme A Ligase (EC 6.2.1.3), encoded by ACSL4 or ACSL3 or SLC27A2 or ACSL1 or ACSL6 or ACSL5.
- AMP + docosanoyl-CoA + PPi <-> ATP + behenic acid + CoA in the cytosol. HMR_0313 (EC 6.2.1.3), encoded by ACSL4 or ACSL3 or SLC27A2 or ACSL1 or ACSL6 or ACSL5.
- (13Z)-docosenoyl-CoA + AMP + PPi <-> ATP + cis-erucic acid + CoA in the cytosol. Long-Chain-Fatty-Acid Coenzyme A Ligase (EC 6.2.1.3), encoded by ACSL4 or ACSL3 or SLC27A2 or ACSL1 or ACSL6 or ACSL5.
- (11Z)-docosenoyl-CoA + AMP + PPi <-> ATP + cis-cetoleic acid + CoA in the cytosol. Long-Chain-Fatty-Acid Coenzyme A Ligase (EC 6.2.1.3), encoded by ACSL4 or ACSL3 or SLC27A2 or ACSL1 or ACSL6 or ACSL5.
- AMP + PPi + tricosanoyl-CoA <-> ATP + CoA + tricosanoic acid in the cytosol. Long-Chain-Fatty-Acid Coenzyme A Ligase (EC 6.2.1.3), encoded by ACSL4 or ACSL3 or SLC27A2 or ACSL1 or ACSL6 or ACSL5.
- AMP + PPi + tetracosanoyl-CoA <-> ATP + CoA + lignocerate in the cytosol. HMR_0331 (EC 6.2.1.3), encoded by ACSL4 or ACSL3 or SLC27A2 or ACSL1 or ACSL6 or ACSL5.
- (15Z)-tetracosenoyl-CoA + AMP + PPi <-> ATP + CoA + nervonic acid in the cytosol. HMR_0337 (EC 6.2.1.3), encoded by ACSL4 or ACSL3 or SLC27A2 or ACSL1 or ACSL6 or ACSL5.
- AMP + hexacosanoyl-CoA + PPi <-> ATP + cerotic acid + CoA in the cytosol. HMR_0341 (EC 6.2.1.3), encoded by ACSL4 or ACSL3 or SLC27A2 or ACSL1 or ACSL6 or ACSL5.
- AMP + hexacosenoyl-CoA + PPi <-> ATP + CoA + ximenic acid in the cytosol. Long-Chain-Fatty-Acid Coenzyme A Ligase (EC 6.2.1.3), encoded by ACSL4 or ACSL3 or SLC27A2 or ACSL1 or ACSL6 or ACSL5.
- AMP + linolenoyl-CoA + PPi <-> ATP + CoA + linolenate in the cytosol. HMR_0349 (EC 6.2.1.3), encoded by ACSL4 or ACSL3 or SLC27A2 or ACSL1 or ACSL6 or ACSL5.
- (6Z,9Z,12Z,15Z)-octadecatetraenoyl-CoA + AMP + PPi <-> ATP + CoA + stearidonic acid in the cytosol. HMR_0353 (EC 6.2.1.3), encoded by ACSL4 or ACSL3 or SLC27A2 or ACSL1 or ACSL6 or ACSL5.
- (8Z,11Z,14Z,17Z)-eicosatetraenoyl-CoA + AMP + PPi <-> ATP + CoA + omega-3-arachidonic acid in the cytosol. HMR_0357 (EC 6.2.1.3), encoded by ACSL4 or ACSL3 or SLC27A2 or ACSL1 or ACSL6 or ACSL5.
- (5Z,8Z,11Z,14Z,17Z)-eicosapentaenoyl-CoA + AMP + PPi <-> ATP + CoA + EPA in the cytosol. HMR_0361 (EC 6.2.1.3), encoded by ACSL4 or ACSL3 or SLC27A2 or ACSL1 or ACSL6 or ACSL5.
- (7Z,10Z,13Z,16Z,19Z)-docosapentaenoyl-CoA + AMP + PPi <-> ATP + CoA + DPA in the cytosol. HMR_0365 (EC 6.2.1.3), encoded by ACSL4 or ACSL3 or SLC27A2 or ACSL1 or ACSL6 or ACSL5.
- (9Z,12Z,15Z,18Z,21Z)-TPA + ATP + CoA <-> (9Z,12Z,15Z,18Z,21Z)-tetracosapentaenoyl-CoA + AMP + PPi in the cytosol. HMR_0369 (EC 6.2.1.3), encoded by ACSL4 or ACSL3 or SLC27A2 or ACSL1 or ACSL6 or ACSL5.
- (6Z,9Z,12Z,15Z,18Z,21Z)-THA + ATP + CoA <-> (6Z,9Z,12Z,15Z,18Z,21Z)-tetracosahexaenoyl-CoA + AMP + PPi in the cytosol. HMR_0373 (EC 6.2.1.3), encoded by ACSL4 or ACSL3 or SLC27A2 or ACSL1 or ACSL6 or ACSL5.
- (4Z,7Z,10Z,13Z,16Z,19Z)-docosahexaenoyl-CoA + AMP + PPi <-> ATP + CoA + DHA in the cytosol. HMR_0377 (EC 6.2.1.3), encoded by ACSL4 or ACSL3 or SLC27A2 or ACSL1 or ACSL6 or ACSL5.
- (11Z,14Z,17Z)-eicosatrienoic acid + ATP + CoA <-> (11Z,14Z,17Z)-eicosatrienoyl-CoA + AMP + PPi in the cytosol. Long-Chain-Fatty-Acid Coenzyme A Ligase (EC 6.2.1.3), encoded by ACSL4 or ACSL3 or SLC27A2 or ACSL1 or ACSL6 or ACSL5.
- 13,16,19-docosatrienoic acid + ATP + CoA <-> 13,16,19-docosatrienoyl-CoA + AMP + PPi in the cytosol. Long-Chain-Fatty-Acid Coenzyme A Ligase (EC 6.2.1.3), encoded by ACSL4 or ACSL3 or SLC27A2 or ACSL1 or ACSL6 or ACSL5.
- 10,13,16,19-docosatetraenoic acid + ATP + CoA <-> 10,13,16,19-docosatetraenoyl-CoA + AMP + PPi in the cytosol. Long-Chain-Fatty-Acid Coenzyme A Ligase (EC 6.2.1.3), encoded by ACSL4 or ACSL3 or SLC27A2 or ACSL1 or ACSL6 or ACSL5.
- 12,15,18,21-tetracosatetraenoic acid + ATP + CoA <-> 12,15,18,21-tetracosatetraenoyl-CoA + AMP + PPi in the cytosol. Long-Chain-Fatty-Acid Coenzyme A Ligase (EC 6.2.1.3), encoded by ACSL4 or ACSL3 or SLC27A2 or ACSL1 or ACSL6 or ACSL5.
- AMP + linoleoyl-CoA + PPi <-> ATP + CoA + linoleate in the cytosol. HMR_0397 (EC 6.2.1.3), encoded by ACSL4 or ACSL3 or SLC27A2 or ACSL1 or ACSL6 or ACSL5.
- AMP + gamma-linolenoyl-CoA + PPi <-> ATP + CoA + gamma-linolenate in the cytosol. HMR_0401 (EC 6.2.1.3), encoded by ACSL4 or ACSL3 or SLC27A2 or ACSL1 or ACSL6 or ACSL5.
- AMP + dihomo-gamma-linolenoyl-CoA + PPi <-> ATP + CoA + dihomo-gamma-linolenate in the cytosol. HMR_0405 (EC 6.2.1.3), encoded by ACSL4 or ACSL3 or SLC27A2 or ACSL1 or ACSL6 or ACSL5.
- AMP + arachidonyl-CoA + PPi <-> arachidonate + ATP + CoA in the cytosol. HMR_0409 (EC 6.2.1.3), encoded by ACSL4 or ACSL3 or SLC27A2 or ACSL1 or ACSL6 or ACSL5.
- (7Z,10Z,13Z,16Z)-docosatetraenoyl-CoA + AMP + PPi <-> adrenic acid + ATP + CoA in the cytosol. HMR_0413 (EC 6.2.1.3), encoded by ACSL4 or ACSL3 or SLC27A2 or ACSL1 or ACSL6 or ACSL5.
- (9Z,12Z,15Z,18Z)-TTA + ATP + CoA <-> (9Z,12Z,15Z,18Z)-tetracosatetraenoyl-CoA + AMP + PPi in the cytosol. HMR_0417 (EC 6.2.1.3), encoded by ACSL4 or ACSL3 or SLC27A2 or ACSL1 or ACSL6 or ACSL5.
- (6Z,9Z,12Z,15Z,18Z)-TPA + ATP + CoA <-> (6Z,9Z,12Z,15Z,18Z)-tetracosapentaenoyl-CoA + AMP + PPi in the cytosol. HMR_0421 (EC 6.2.1.3), encoded by ACSL4 or ACSL3 or SLC27A2 or ACSL1 or ACSL6 or ACSL5.
- (4Z,7Z,10Z,13Z,16Z)-DPA + ATP + CoA <-> (4Z,7Z,10Z,13Z,16Z)-docosapentaenoyl-CoA + AMP + PPi in the cytosol. HMR_0425 (EC 6.2.1.3), encoded by ACSL4 or ACSL3 or SLC27A2 or ACSL1 or ACSL6 or ACSL5.
- (11Z,14Z)-eicosadienoic acid + ATP + CoA <-> (11Z,14Z)-eicosadienoyl-CoA + AMP + PPi in the cytosol. Long-Chain-Fatty-Acid Coenzyme A Ligase (EC 6.2.1.3), encoded by ACSL4 or ACSL3 or SLC27A2 or ACSL1 or ACSL6 or ACSL5.
- (13Z,16Z)-docosadienoic acid + ATP + CoA <-> (13Z,16Z)-docosadienoyl-CoA + AMP + PPi in the cytosol. Long-Chain-Fatty-Acid Coenzyme A Ligase (EC 6.2.1.3), encoded by ACSL4 or ACSL3 or SLC27A2 or ACSL1 or ACSL6 or ACSL5.
- 10,13,16-docosatrienoyl-CoA + AMP + PPi <-> 10,13,16-docosatriynoic acid + ATP + CoA in the cytosol. Long-Chain-Fatty-Acid Coenzyme A Ligase (EC 6.2.1.3), encoded by ACSL4 or ACSL3 or SLC27A2 or ACSL1 or ACSL6 or ACSL5.

Genes: ACSM3, ACSM2B, ACSM2A, ACSL4, ACSL3, SLC27A2, ACSL1, ACSL6, ACSL5, ACOT2